One subsystem of Glycine_max_SEED_model (dengxiao01/model_contorl), a genome-scale metabolic model of Glycine max: 9 reactions and 4 genes.
The model file names no subsystems; reactions are grouped by the subsystem or pathway that their identifiers have in BiGG, VMH, KEGG or MetaCyc, so a group may be only a fragment of its pathway.

1. Isoleucine transaminase, EC 2.6.1.42
   2-Oxoglutarate + L-Isoleucine <=> L-Glutamate + 3MOP  (cytosol_0)
   Genes: Glyma.04G049200.1 or Glyma.11G045300.1 or Glyma.01G196300.1 or Glyma.07G186000.1

2. branched chain amino acid transaminase, EC 2.6.1.42, 2.6.1.6, 2.6.1.67
   2-Oxoglutarate + L-Leucine <=> L-Glutamate + 4MOP  (cytosol_0)
   Genes: Glyma.04G049200.1 or Glyma.11G045300.1 or Glyma.01G196300.1 or Glyma.07G186000.1

3. Valine transaminase, EC 2.6.1.42, 2.6.1.6
   2-Oxoglutarate + L-Valine <=> L-Glutamate + 3-Methyl-2-oxobutanoate  (cytosol_0)
   Genes: Glyma.04G049200.1 or Glyma.11G045300.1 or Glyma.01G196300.1 or Glyma.07G186000.1

4. Isoleucine transaminase d0, EC 2.6.1.42
   2-Oxoglutarate + L-Isoleucine <=> L-Glutamate + 3MOP  (stroma_0)
   Genes: Glyma.04G049200.1 or Glyma.11G045300.1 or Glyma.01G196300.1 or Glyma.07G186000.1

5. branched chain amino acid transaminase d0, EC 2.6.1.42, 2.6.1.6, 2.6.1.67
   2-Oxoglutarate + L-Leucine <=> L-Glutamate + 4MOP  (stroma_0)
   Genes: Glyma.04G049200.1 or Glyma.11G045300.1 or Glyma.01G196300.1 or Glyma.07G186000.1

6. Valine transaminase d0, EC 2.6.1.42, 2.6.1.6
   2-Oxoglutarate + L-Valine <=> L-Glutamate + 3-Methyl-2-oxobutanoate  (stroma_0)
   Genes: Glyma.04G049200.1 or Glyma.11G045300.1 or Glyma.01G196300.1 or Glyma.07G186000.1

7. Isoleucine transaminase m0, EC 2.6.1.42
   2-Oxoglutarate + L-Isoleucine <=> L-Glutamate + 3MOP  (mitochondria_0)
   Genes: Glyma.04G049200.1 or Glyma.11G045300.1 or Glyma.01G196300.1 or Glyma.07G186000.1

8. branched chain amino acid transaminase m0, EC 2.6.1.42, 2.6.1.6, 2.6.1.67
   2-Oxoglutarate + L-Leucine <=> L-Glutamate + 4MOP  (mitochondria_0)
   Genes: Glyma.04G049200.1 or Glyma.11G045300.1 or Glyma.01G196300.1 or Glyma.07G186000.1

9. Valine transaminase m0, EC 2.6.1.42, 2.6.1.6
   2-Oxoglutarate + L-Valine <=> L-Glutamate + 3-Methyl-2-oxobutanoate  (mitochondria_0)
   Genes: Glyma.04G049200.1 or Glyma.11G045300.1 or Glyma.01G196300.1 or Glyma.07G186000.1

Subsystem: Valine, leucine and isoleucine degradation